Pathway: Fructose and mannose metabolism - Burkholderia multivorans ATCC BAA-247
KEGG pathway bmul00051
Organism: Burkholderia multivorans ATCC BAA-247 (Prokaryotes > Bacteria > Betaproteobacteria > Burkholderia)
Projected from a reference pathway through KEGG orthologs, so not all of it need apply to this organism.
Class: Metabolism > Carbohydrate metabolism

## GDP-Man biosynthesis, Fru-6P => GDP-Man (module M01000, complete in this genome)
(1) D-Fructose 6-phosphate <=> D-Mannose 6-phosphate. D-Mannose 6-phosphate <=> D-Fructose 6-phosphate (R00772, EC 5.3.1.8). Catalysed by mannose-1-phosphate guanylyltransferase / mannose-6-phosphate isomerase: NP80_4234.
(2) D-Mannose 6-phosphate <=> D-Mannose 1-phosphate (R01818, EC 5.4.2.8). Catalysed by phosphomannomutase / phosphoglucomutase: NP80_900.
(3) D-Mannose 1-phosphate => GDP-mannose. GTP + D-Mannose 1-phosphate <=> Diphosphate + GDP-mannose (R00885, EC 2.7.7.13). Catalysed by mannose-1-phosphate guanylyltransferase / mannose-6-phosphate isomerase: NP80_4234.

## GDP-6-deoxy-Tal biosynthesis, GDP-Man => GDP-6-deoxy-Tal (module M01019, complete in this genome)
(1) GDP-mannose => GDP-4-dehydro-6-deoxy-D-mannose. GDP-mannose <=> GDP-4-dehydro-6-deoxy-D-mannose + H2O (R00888, EC 4.2.1.47). Catalysed by GDPmannose 4,6-dehydratase: gmd (NP80_3956).
(2) GDP-4-dehydro-6-deoxy-D-mannose => GDP-6-deoxy-D-talose. GDP-6-deoxy-D-talose + NAD+ <=> GDP-4-dehydro-6-deoxy-D-mannose + NADH + H+ (R03396, EC 1.1.1.135). Catalysed by GDP-6-deoxy-D-talose 4-dehydrogenase: NP80_3955. Alternatively: GDP-6-deoxy-D-talose + NADP+ <=> GDP-4-dehydro-6-deoxy-D-mannose + NADPH + H+ (R03398, EC 1.1.1.135). Catalysed by GDP-6-deoxy-D-talose 4-dehydrogenase: NP80_3955.

## Further reactions
  D-Fructose => D-Fructose 6-phosphate. ATP + D-Fructose <=> ADP + D-Fructose 6-phosphate (R00760, EC 2.7.1.4). Catalysed by fructokinase: NP80_3096, NP80_2738, NP80_1618.
  D-Fructose 1,6-bisphosphate => D-Fructose 6-phosphate. D-Fructose 1,6-bisphosphate + H2O <=> D-Fructose 6-phosphate + Orthophosphate (R00762, EC 3.1.3.11). Catalysed by fructose-1,6-bisphosphatase I: NP80_1111.
  D-Fructose 1,6-bisphosphate <=> D-Glyceraldehyde 3-phosphate. D-Fructose 1,6-bisphosphate <=> Glycerone phosphate + D-Glyceraldehyde 3-phosphate (R01068, EC 4.1.2.13). Catalysed by fructose-bisphosphate aldolase, class II: fba (NP80_2766).
  D-Glyceraldehyde 3-phosphate <=> Glycerone phosphate (R01015, EC 5.3.1.1). Catalysed by triosephosphate isomerase (TIM): tpiA (NP80_2373).
  D-Fructose 1-phosphate <=> Glycerone phosphate + D-Glyceraldehyde (R02568, EC 4.1.2.13). Catalysed by fructose-bisphosphate aldolase, class II: fba.
  D-Glyceraldehyde => D-Glyceraldehyde 3-phosphate. ATP + D-Glyceraldehyde <=> ADP + D-Glyceraldehyde 3-phosphate (R01059, EC 2.7.1.28). Catalysed by triose/dihydroxyacetone kinase / FAD-AMP lyase (cyclizing): NP80_5344.
  D-Mannose => D-Mannose 6-phosphate. Protein N(pi)-phospho-L-histidine + D-Mannose <=> Protein histidine + D-Mannose 6-phosphate (R02630, EC 2.7.1.191). Catalysed by mannose PTS system EIIA component: NP80_2978.
  2,4-Diketo-3-deoxy-L-fuconate => (S)-Lactate. 2,4-Diketo-3-deoxy-L-fuconate + H2O <=> (S)-Lactate + Pyruvate (R10691, EC 3.7.1.26). Catalysed by 2,4-didehydro-3-deoxy-L-rhamnonate hydrolase: NP80_4944, NP80_5227.
  L-Sorbose => D-Sorbitol. D-Sorbitol + FAD <=> FADH2 + L-Sorbose (R02925, EC 1.1.99.21). Catalysed by D-sorbitol/glycerol dehydrogenase (acceptor) large subunit: NP80_2739.
  D-Sorbitol <=> D-Fructose. D-Sorbitol + NAD+ <=> D-Fructose + NADH + H+ (R00875, EC 1.1.1.-). Catalysed by galactitol 2-dehydrogenase / sorbitol dehydrogenase: NP80_2739.
  alpha-D-Glucose <=> D-Fructose (R00878, EC 5.3.1.5). Catalysed by xylose isomerase: xylA (NP80_4409).
  L-Fucose => L-Fucono-1,5-lactone. L-Fucose + NAD+ <=> L-Fucono-1,5-lactone + NADH + H+ (R08926, EC 1.1.1.122). Catalysed by D-threo-aldose 1-dehydrogenase: NP80_5200.
  L-Fucono-1,5-lactone => L-Fuconate. L-Fucono-1,5-lactone + H2O <=> L-Fuconate (R10689, EC 3.1.1.120). Catalysed by L-fucono-1,5-lactonase: NP80_4938.
  L-Fuconate => 2-Dehydro-3-deoxy-L-fuconate. L-Fuconate <=> 2-Dehydro-3-deoxy-L-fuconate + H2O (R03688, EC 4.2.1.68). Catalysed by L-fuconate dehydratase: NP80_4943.
  2-Dehydro-3-deoxy-L-fuconate => 2,4-Diketo-3-deoxy-L-fuconate. 2-Dehydro-3-deoxy-L-fuconate + NAD+ <=> 2,4-Diketo-3-deoxy-L-fuconate + NADH + H+ (R10690, EC 1.1.1.434). Catalysed by 2-dehydro-3-deoxy-L-fuconate 4-dehydrogenase: NP80_4945.
  beta-L-Fucopyranose => L-Fucono-1,5-lactone. beta-L-Fucopyranose + NADP+ <=> L-Fucono-1,5-lactone + NADPH + H+ (R13105, EC 1.1.1.435). Catalysed by L-fucose dehydrogenase: NP80_4942.
  Mannitol <=> D-Fructose. Mannitol + NAD+ <=> D-Fructose + NADH + H+ (R00868, EC 1.1.1.11). Catalysed by D-arabinitol 4-dehydrogenase: NP80_2726.

## Modules complete in this genome
  GDP-Man biosynthesis, Fru-6P => GDP-Man (M01000)
  GDP-6-deoxy-Tal biosynthesis, GDP-Man => GDP-6-deoxy-Tal (M01019)
